One subsystem of KBase model GCF_000008545.1, a genome-scale metabolic model of Thermotoga maritima MSB8: 40 reactions and 25 genes.
The model file names no subsystems; reactions are grouped by the subsystem or pathway that their identifiers have in BiGG, VMH, KEGG or MetaCyc, so a group may be only a fragment of its pathway.

reaction | equation | compartment | EC | gene rule | PMID
ATP:AMP phosphotransferase | ATP + AMP + H+ <-> 2 ADP | cytosol | 2.7.4.3 | TM1479 | -
1-(5-Phospho-D-ribosyl)-5-amino-4-imidazolecarboxylate carboxy-lyase | H+ + 5'-Phosphoribosyl-4-carboxy-5-aminoimidazole -> CO2 + AIR | cytosol | 4.1.1.21 | (TM0446 and TM0447) or TM0447 or TM0446 | -
2-(Formamido)-N1-(5-phosphoribosyl)acetamidine cyclo-ligase (ADP-forming) | ATP + 5'-Phosphoribosylformylglycinamidine <-> ADP + Phosphate + H+ + AIR | cytosol | 6.3.3.1 | TM1251 | -
2'-Deoxyguanosine 5'-monophosphate phosphohydrolase | H2O + dGMP -> Phosphate + Deoxyguanosine | cytosol | 3.1.3.5 | TM1878 | -
Deoxyguanosine:orthophosphate ribosyltransferase | Phosphate + Deoxyguanosine <-> Guanine + deoxyribose-1-phosphate | cytosol | 2.4.2.1, 2.4.2.4 | TM1596 and TM1737 | -
guanosine:phosphate alpha-D-ribosyltransferase | Phosphate + Guanosine <-> Guanine + Ribose 1-phosphate | cytosol | 2.4.2.1, 2.4.2.15 | TM1737 and TM1596 | -
GMP:diphosphate 5-phospho-alpha-D-ribosyltransferase | PRPP + Guanine -> PPi + H+ + GMP | cytosol | 2.4.2.22, 2.4.2.7, 2.4.2.8 | TM0206 | -
Guanosine 5'-monophosphate phosphohydrolase | H2O + GMP -> Phosphate + Guanosine | cytosol | 3.1.3.5 | TM1878 | -
ATP:GMP phosphotransferase | ATP + H+ + GMP <-> ADP + GDP | cytosol | 2.7.4.8 | TM1689 | -
inosine:phosphate alpha-D-ribosyltransferase | Phosphate + Inosine <-> HYXN + Ribose 1-phosphate | cytosol | 2.4.2.1, 2.4.2.15 | TM1737 and TM1596 | -
IMP:diphosphate phospho-D-ribosyltransferase | PRPP + HYXN -> PPi + H+ + IMP | cytosol | 2.4.2.8 | TM0206 | -
IMP:L-aspartate ligase (GDP-forming) | GTP + L-Aspartate + IMP -> Phosphate + GDP + 2 H+ + Adenylosuccinate | cytosol | 6.3.4.4 | TM1096 | -
N6-(1,2-dicarboxyethyl)AMP AMP-lyase (fumarate-forming) | Adenylosuccinate <-> AMP + Fumarate | cytosol | 4.3.2.2 | TM1095 | -
1-(5'-Phosphoribosyl)-5-amino-4-(N-succinocarboxamide)-imidazole AMP-lyase | SAICAR <-> H+ + Fumarate + AICAR | cytosol | 4.3.2.2 | TM1095 | -
10-Formyltetrahydrofolate:5'-phosphoribosyl-5-amino-4-imidazolecarboxamide formyltransferase | 10-Formyltetrahydrofolate + AICAR <-> Tetrahydrofolate + FAICAR | cytosol | 2.1.2.3 | TM1249 | -
10-Formyltetrahydrofolate:5'-phosphoribosylglycinamide formyltransferase | 10-Formyltetrahydrofolate + GAR <-> H+ + Tetrahydrofolate + N-Formyl-GAR | cytosol | 2.1.2.2 | TM1248 | -
5'-Phosphoribosylformylglycinamide:L-glutamine amido-ligase (ADP-forming) | H2O + ATP + L-Glutamine + N-Formyl-GAR -> ADP + Phosphate + L-Glutamate + H+ + 5'-Phosphoribosylformylglycinamidine | cytosol | 6.3.5.3 | TM1246 and TM1245 and TM1244 | -
IMP 1,2-hydrolase (decyclizing) | H2O + IMP <-> FAICAR | cytosol | 2.1.2.3, 3.5.4.10 | TM1249 | -
Inosine 5'-monophosphate phosphohydrolase | H2O + IMP -> Phosphate + Inosine | cytosol | 3.1.3.5, 3.1.3.99 | TM1878 | -
IMP:NAD+ oxidoreductase | H2O + NAD + IMP <-> NADH + H+ + XMP | cytosol | 1.1.1.205 | TM1347 | -
Xanthosine-5'-phosphate:L-glutamine amido-ligase (AMP-forming) | H2O + ATP + L-Glutamine + XMP -> PPi + AMP + L-Glutamate + 3 H+ + GMP | cytosol | 6.3.5.2 | TM1820 | -
Xanthosine 5'-phosphate phosphohydrolase | H2O + XMP -> Phosphate + Xanthosine | cytosol | 3.1.3.5 | TM1878 | -
Xanthosine:orthophosphate ribosyltransferase | Phosphate + Xanthosine <-> XAN + Ribose 1-phosphate | cytosol | 2.4.2.-, 2.4.2.1 | TM1596 and TM1737 | -
XMP:pyrophosphate phosphoribosyltransferase | PRPP + XAN -> PPi + H+ + XMP | cytosol | 2.4.2.22, 2.4.2.8 | TM0206 | -
Adenosine:phosphate alpha-D-ribosyltransferase | Phosphate + Adenosine <-> Adenine + Ribose 1-phosphate | cytosol | 2.4.2.1 | TM1596 and TM1737 | -
AMP:diphosphate phospho-D-ribosyltransferase | PRPP + Adenine -> PPi + AMP + H+ | cytosol | 2.4.2.7, 2.4.2.8 | TM1384 | -
Deoxyadenosine:orthophosphate ribosyltransferase | Phosphate + Deoxyadenosine <-> Adenine + deoxyribose-1-phosphate | cytosol | 2.4.2.1 | TM1596 and TM1737 | -
Deoxyinosine:orthophosphate ribosyltransferase | Phosphate + Deoxyinosine <-> HYXN + deoxyribose-1-phosphate | cytosol | 2.4.2.1, 2.4.2.4 | TM1596 and TM1737 | -
2'-Deoxyguanosine 5'-triphosphate:oxydized-thioredoxin 2'-oxidoreductase | GTP + trdrd -> H2O + dGTP + trdox | cytosol | 1.17.4.2 | TM0385 | -
rxn04457 | 5-Hydroxy-2-oxo-4-ureido-2,5-dihydro-1H-imidazole-5-carboxylate -> CO2 + (R)-Allantoin | cytosol | - | - | -
5-phosphoribosylamine:diphosphate phospho-alpha-D-ribosyltransferase (glutamate-amidating) | H2O + L-Glutamine + PRPP -> PPi + L-Glutamate + H+ + 5-Phosphoribosylamine | cytosol | 2.4.2.14 | TM1247 | -
5-Phospho-D-ribosylamine:glycine ligase (ADP-forming) | ATP + Glycine + 5-Phosphoribosylamine -> ADP + Phosphate + H+ + GAR | cytosol | 6.3.4.13 | TM1250 | -
Adenosine 5'-monophosphate phosphohydrolase | H2O + AMP -> Phosphate + Adenosine | cytosol | 3.1.3.5 | TM1878 | -
ATP:(d)GMP phosphotransferase | ATP + H+ + dGMP <-> ADP + dGDP | cytosol | 2.7.4.12, 2.7.4.8 | TM1689 | -
1-(5-Phosphoribosyl)-5-amino-4-carboxyimidazole:L-aspartate ligase (ADP-forming) | ATP + L-Aspartate + 5'-Phosphoribosyl-4-carboxy-5-aminoimidazole -> ADP + Phosphate + H+ + SAICAR | cytosol | 6.3.2.6 | TM1243 | -
ADPribose ribophosphohydrolase | H2O + ADPribose -> AMP + 2 H+ + ribose-5-phosphate | cytosol | 3.6.1.-, 3.6.1.13, 3.6.1.21 | TM1181 | -
ATP:GTP 3'-diphosphotransferase | ATP + GTP <-> AMP + 2 H+ + Guanosine 5'-triphosphate,3'-diphosphate | cytosol | 2.7.6.5 | TM0729 | -
ATP:dAMP phosphotransferase | ATP + H+ + dAMP <-> ADP + dADP | cytosol | 2.7.4.11, 2.7.4.3 | TM1479 | -
2'-Deoxyadenosine 5'-monophosphate phosphohydrolase | H2O + dAMP -> Phosphate + Deoxyadenosine | cytosol | 3.1.3.5 | TM1878 | -
2'-Deoxyadenosine 5'-triphosphate:oxydized-thioredoxin 2'-oxidoreductase | ATP + trdrd -> H2O + dATP + trdox | cytosol | 1.17.4.2 | TM0385 | -

Subsystem: Purine metabolism